# Metabolic pathways - Delphinus delphis (saddleback dolphin) (part 4 of 13)
KEGG pathway ddp01100
Organism: Delphinus delphis (saddleback dolphin) (Eukaryotes > Animals > Mammals > Artiodactyla)
The steps and any description are KEGG's general ones. This genome's genes are matched to them by orthology.

## C19-Steroid hormone biosynthesis, pregnenolone => testosterone => dihydrotestosterone (module M00976, complete in this genome)
5. Testosterone <=> Dihydrotestosterone. Dihydrotestosterone + NADP+ <=> Testosterone + NADPH + H+ (R02497, EC 1.3.1.22). Catalysed by 3-oxo-5-alpha-steroid 4-dehydrogenase 1: SRD5A1; 3-oxo-5-alpha-steroid 4-dehydrogenase 2: SRD5A2 (132435473); 3-oxo-5-alpha-steroid 4-dehydrogenase 3 / polyprenol reductase: 132419852, SRD5A3 (132425966).

## C21-Steroid hormone biosynthesis, progesterone => cortisol/cortisone (module M00109, complete in this genome)
1. Progesterone <=> 17alpha-Hydroxyprogesterone. Progesterone + [Reduced NADPH---hemoprotein reductase] + Oxygen <=> 17alpha-Hydroxyprogesterone + [Oxidized NADPH---hemoprotein reductase] + H2O (R02211, EC 1.14.14.19). Catalysed by steroid 17alpha-monooxygenase / 17alpha-hydroxyprogesterone deacetylase: CYP17A1.
2. 17alpha-Hydroxyprogesterone <=> 11-Deoxycortisol. 17alpha-Hydroxyprogesterone + [Reduced NADPH---hemoprotein reductase] + Oxygen <=> 11-Deoxycortisol + [Oxidized NADPH---hemoprotein reductase] + H2O (R03326, EC 1.14.14.16). Catalysed by steroid 21-monooxygenase: CYP21A2 (132432600).
3. 11-Deoxycortisol <=> Cortisol. 11-Deoxycortisol + 2 Reduced ferredoxin + Oxygen + 2 H+ <=> Cortisol + 2 Oxidized ferredoxin + H2O (R02843, EC 1.14.15.4). Catalysed by steroid 11beta-monooxygenase: 132440410.
4. Cortisol <=> Cortisone. Cortisol + NAD+ <=> Cortisone + NADH + H+ (R02834, EC 1.1.1.-). Catalysed by corticosteroid 11-beta-dehydrogenase isozyme 2: HSD11B2 (132415898). Alternatively: Cortisol + NADP+ <=> Cortisone + NADPH + H+ (R02836, EC 1.1.1.146). Catalysed by corticosteroid 11-beta-dehydrogenase isozyme 1: HSD11B1 (132413334), HSD11B1L (132422676).

## Urea cycle (module M00029, complete in this genome)
1. Ammonia <=> Carbamoyl phosphate. 2 ATP + Ammonia + CO2 + H2O <=> 2 ADP + Orthophosphate + Carbamoyl phosphate (R00149, EC 6.3.4.16). Catalysed by carbamoyl-phosphate synthase (ammonia): CPS1 (132428392).
2. Carbamoyl phosphate + L-Ornithine <=> L-Citrulline. Carbamoyl phosphate + L-Ornithine <=> Orthophosphate + L-Citrulline (R01398, EC 2.1.3.3). Catalysed by ornithine carbamoyltransferase: OTC (132418844).
3. L-Citrulline + L-Aspartate <=> N-(L-Arginino)succinate. ATP + L-Citrulline + L-Aspartate <=> AMP + Diphosphate + N-(L-Arginino)succinate (R01954, EC 6.3.4.5). Catalysed by argininosuccinate synthase: ASS1 (132426994).
4. N-(L-Arginino)succinate <=> L-Arginine + Fumarate. N-(L-Arginino)succinate <=> Fumarate + L-Arginine (R01086, EC 4.3.2.1). Catalysed by argininosuccinate lyase: ASL (132438202).
5. L-Arginine <=> L-Ornithine + Urea. L-Arginine + H2O <=> L-Ornithine + Urea (R00551, EC 3.5.3.1). Catalysed by arginase: ARG2 (132420181), ARG1 (132436923).

## Guanine ribonucleotide biosynthesis, IMP => GDP,GTP (module M00050, complete in this genome)
1. IMP <=> Xanthosine 5'-phosphate. IMP + NAD+ + H2O <=> Xanthosine 5'-phosphate + NADH + H+ (R01130, EC 1.1.1.205). Catalysed by IMP dehydrogenase: IMPDH1 (132431182), IMPDH2 (132432280).
2. Xanthosine 5'-phosphate <=> GMP. ATP + Xanthosine 5'-phosphate + Ammonia <=> AMP + Diphosphate + GMP (R01230, EC 6.3.5.2). Catalysed by GMP synthase (glutamine-hydrolysing): GMPS (132424983). Alternatively: ATP + Xanthosine 5'-phosphate + L-Glutamine + H2O <=> AMP + Diphosphate + GMP + L-Glutamate (R01231, EC 6.3.5.2). Catalysed by GMP synthase (glutamine-hydrolysing): GMPS.
3. GMP <=> GDP. ATP + GMP <=> ADP + GDP (R00332, EC 2.7.4.8). Catalysed by guanylate kinase: GUK1 (132422978).
4. GDP <=> GTP. ATP + GDP <=> ADP + GTP (R00330, EC 2.7.4.6). Catalysed by nucleoside-diphosphate kinase: 132414794, 132414795, NME6, NME4, NME3, NME7; adenylate/nucleoside-diphosphate kinase: AK9.

## Pyrimidine ribonucleotide biosynthesis, UMP => UDP/UTP,CDP/CTP (module M00052, complete in this genome)
1. UMP <=> UDP. ATP + UMP <=> ADP + UDP (R00158, EC 2.7.4.14). Catalysed by UMP-CMP kinase: CMPK1 (132431948); UMP-CMP kinase 2, mitochondrial: CMPK2 (132435142).
2. UDP <=> UTP. ATP + UDP <=> ADP + UTP (R00156, EC 2.7.4.6). Catalysed by nucleoside-diphosphate kinase: 132414794, 132414795, NME6, NME4, NME3, NME7; adenylate/nucleoside-diphosphate kinase: AK9.
3. UTP <=> CTP. ATP + UTP + Ammonia <=> ADP + Orthophosphate + CTP (R00571, EC 6.3.4.2). Catalysed by CTP synthase: CTPS2 (132418790), CTPS1 (132430944). Alternatively: ATP + UTP + L-Glutamine + H2O <=> ADP + Orthophosphate + CTP + L-Glutamate (R00573, EC 6.3.4.2). Catalysed by CTP synthase: CTPS2, CTPS1.
4. CTP <=> CDP. ATP + CDP <=> ADP + CTP (R00570, EC 2.7.4.6). Catalysed by nucleoside-diphosphate kinase: 132414794, 132414795, NME6, NME4, NME3, NME7; adenylate/nucleoside-diphosphate kinase: AK9.

## C1-unit interconversion, eukaryotes (module M00141, complete in this genome)
1. Tetrahydrofolate <=> 5,10-Methylenetetrahydrofolate. 5,10-Methylenetetrahydrofolate + Glycine + H2O <=> Tetrahydrofolate + L-Serine (R00945, EC 2.1.2.1). Catalysed by glycine hydroxymethyltransferase: SHMT1 (132414607), SHMT2 (132433808).
2. 5,10-Methylenetetrahydrofolate <=> 5,10-Methenyltetrahydrofolate. 5,10-Methylenetetrahydrofolate + NADP+ <=> 5,10-Methenyltetrahydrofolate + NADPH (R01220, EC 1.5.1.5). Catalysed by methylenetetrahydrofolate dehydrogenase (NADP+) / methenyltetrahydrofolate cyclohydrolase / formyltetrahydrofolate synthetase: MTHFD1 (132420204). Alternatively: 5,10-Methylenetetrahydrofolate + NAD+ <=> 5,10-Methenyltetrahydrofolate + NADH (R01218, EC 1.5.1.15). Catalysed by methylenetetrahydrofolate dehydrogenase(NAD+) / 5,10-methenyltetrahydrofolate cyclohydrolase: MTHFD2 (132435317).
3. 5,10-Methenyltetrahydrofolate <=> 10-Formyltetrahydrofolate. 5,10-Methenyltetrahydrofolate + H2O <=> 10-Formyltetrahydrofolate + H+ (R01655, EC 3.5.4.9). Catalysed by methylenetetrahydrofolate dehydrogenase (NADP+) / methenyltetrahydrofolate cyclohydrolase / formyltetrahydrofolate synthetase: MTHFD1; methylenetetrahydrofolate dehydrogenase(NAD+) / 5,10-methenyltetrahydrofolate cyclohydrolase: MTHFD2.
4. 10-Formyltetrahydrofolate <=> Tetrahydrofolate. Tetrahydrofolate + Formate + ATP <=> ADP + Orthophosphate + 10-Formyltetrahydrofolate (R00943, EC 6.3.4.3). Catalysed by methylenetetrahydrofolate dehydrogenase (NADP+) / methenyltetrahydrofolate cyclohydrolase / formyltetrahydrofolate synthetase: MTHFD1; monofunctional C1-tetrahydrofolate synthase, mitochondrial: MTHFD1L (132436844).

## Catecholamine biosynthesis, tyrosine => dopamine => noradrenaline => adrenaline (module M00042, complete in this genome)
1. L-Tyrosine <=> 3,4-Dihydroxy-L-phenylalanine. L-Tyrosine + Oxygen <=> 3,4-Dihydroxy-L-phenylalanine + H2O (R00731, EC 1.14.18.1). Catalysed by tyrosinase: TYR (132429036). Alternatively: Tetrahydrobiopterin + L-Tyrosine + Oxygen <=> 3,4-Dihydroxy-L-phenylalanine + Dihydrobiopterin + H2O (R01815, EC 1.14.16.2). Catalysed by tyrosine 3-monooxygenase: TH (132429319).
2. 3,4-Dihydroxy-L-phenylalanine <=> Dopamine. 3,4-Dihydroxy-L-phenylalanine <=> Dopamine + CO2 (R02080, EC 4.1.1.28). Catalysed by aromatic-L-amino-acid/L-tryptophan decarboxylase: DDC (132430847).
3. Dopamine <=> L-Noradrenaline. Dopamine + 2 Ascorbate + Oxygen <=> L-Noradrenaline + 2 Monodehydroascorbate + H2O (R02535, EC 1.14.17.1). Catalysed by dopamine beta-monooxygenase: DBH (132426954).
4. L-Noradrenaline <=> L-Adrenaline. S-Adenosyl-L-methionine + L-Noradrenaline <=> S-Adenosyl-L-homocysteine + L-Adrenaline (R02533, EC 2.1.1.28). Catalysed by phenylethanolamine N-methyltransferase: PNMT (132414455).

## Coenzyme A biosynthesis, pantothenate => CoA (module M00120, complete in this genome)
1. Pantothenate <=> D-4'-Phosphopantothenate. ATP + Pantothenate <=> ADP + D-4'-Phosphopantothenate (R03018, EC 2.7.1.33). Catalysed by type II pantothenate kinase: PANK3 (132423074), PANK2 (132437767), PANK1 (132439815).
2. D-4'-Phosphopantothenate <=> (R)-4'-Phosphopantothenoyl-L-cysteine. ATP + D-4'-Phosphopantothenate + L-Cysteine <=> AMP + Diphosphate + (R)-4'-Phosphopantothenoyl-L-cysteine (R04230, EC 6.3.2.51). Catalysed by phosphopantothenate---cysteine ligase (ATP): PPCS (132431031).
3. (R)-4'-Phosphopantothenoyl-L-cysteine <=> Pantetheine 4'-phosphate. (R)-4'-Phosphopantothenoyl-L-cysteine <=> Pantetheine 4'-phosphate + CO2 (R03269, EC 4.1.1.36). Catalysed by phosphopantothenoylcysteine decarboxylase: PPCDC (132419792).
4. Pantetheine 4'-phosphate <=> Dephospho-CoA. ATP + Pantetheine 4'-phosphate <=> Diphosphate + Dephospho-CoA (R03035, EC 2.7.7.3). Catalysed by phosphopantetheine adenylyltransferase / dephospho-CoA kinase: COASY (132414790).
5. Dephospho-CoA <=> CoA. ATP + Dephospho-CoA <=> ADP + CoA (R00130, EC 2.7.1.24). Catalysed by phosphopantetheine adenylyltransferase / dephospho-CoA kinase: COASY.

## Sphingosine biosynthesis (module M00099, complete in this genome)
1. Palmitoyl-CoA <=> 3-Dehydrosphinganine. Palmitoyl-CoA + L-Serine <=> 3-Dehydrosphinganine + CoA + CO2 (R01281, EC 2.3.1.50). Catalysed by serine palmitoyltransferase: SPTLC2 (132420083), SPTLC1 (132427523), SPTLC3 (132437800).
2. 3-Dehydrosphinganine <=> Sphinganine. Sphinganine + NADP+ <=> 3-Dehydrosphinganine + NADPH + H+ (R02978, EC 1.1.1.102). Catalysed by 3-dehydrosphinganine reductase: KDSR (132436328).
3. Sphinganine <=> Dihydroceramide. Acyl-CoA + Sphinganine <=> CoA + Dihydroceramide (R06517, EC 2.3.1.291, 2.3.1.297, 2.3.1.298, 2.3.1.299). Catalysed by sphingoid base N-stearoyltransferase: CERS1 (132422894); sphingoid base N-palmitoyltransferase: CERS6 (132428585), CERS5 (132434528); very-long-chain ceramide synthase: CERS4 (132422722), CERS2 (132436611); very-long-chain ceramide synthase / ultra-long-chain ceramide synthase: CERS3 (132419761).
4. Dihydroceramide <=> N-Acylsphingosine. Dihydroceramide + 2 Ferrocytochrome b5 + Oxygen + 2 H+ <=> N-Acylsphingosine + 2 Ferricytochrome b5 + 2 H2O (R06519, EC 1.14.19.17). Catalysed by sphingolipid 4-desaturase/C4-monooxygenase: DEGS1 (132414887), DEGS2 (132419999).
5. N-Acylsphingosine <=> Sphingosine. N-Acylsphingosine + H2O <=> Fatty acid + Sphingosine (R01494, EC 3.5.1.23). Catalysed by alkaline ceramidase: ACER1 (132421748), ACER2 (132427369); acid ceramidase: ASAH1 (132417752); neutral ceramidase: 132439838.

## N-glycan precursor trimming (module M00073, complete in this genome)
1. (Glc)3 (GlcNAc)2 (Man)9 (Asn)1 <=> (Glc)2 (GlcNAc)2 (Man)9 (Asn)1. H2O + G00009 <=> beta-D-Glucose + G00171 (R05979, EC 3.2.1.106). Catalysed by mannosyl-oligosaccharide glucosidase: MOGS (132435309).
2. (Glc)2 (GlcNAc)2 (Man)9 (Asn)1 <=> (Glc)1 (GlcNAc)2 (Man)9 (Asn)1. H2O + G00171 <=> D-Glucose + G00010 (R05980, EC 3.2.1.207). Catalysed by mannosyl-oligosaccharide alpha-1,3-glucosidase: GANAB (132429988).
3. (Glc)1 (GlcNAc)2 (Man)9 (Asn)1 <=> (GlcNAc)2 (Man)9 (Asn)1. H2O + G00010 <=> D-Glucose + G00011 (R05981, EC 3.2.1.207). Catalysed by mannosyl-oligosaccharide alpha-1,3-glucosidase: GANAB.
4. (GlcNAc)2 (Man)9 (Asn)1 <=> (GlcNAc)2 (Man)8 (Asn)1. H2O + G00011 <=> D-Mannose + G10694 (R06722, EC 3.2.1.209). Catalysed by endoplasmic reticulum Man9GlcNAc2 1,2-alpha-mannosidase: MAN1B1 (132426902).
5. (GlcNAc)2 (Man)8 (Asn)1 <=> (GlcNAc)2 (Man)5 (Asn)1. G10694 + 3 H2O <=> G00012 + 3 D-Mannose (R12479, EC 3.2.1.113). Catalysed by mannosyl-oligosaccharide alpha-1,2-mannosidase: MAN1C1 (132428594), MAN1A2 (132435799), MAN1A1 (132436951).

## Keratan sulfate degradation (module M00079, complete in this genome)
1. Keratan sulfate <=> (Gal)2 (GlcNAc)2 (S)3. Reaction R07805. No gene is listed for this step.
2. (Gal)2 (GlcNAc)2 (S)3 <=> (Gal)2 (GlcNAc)2 (S)2. G01945 + H2O <=> G01977 + Sulfate (R07806, EC 3.1.6.4). Catalysed by N-acetylgalactosamine-6-sulfatase: GALNS (132416784).
3. (Gal)2 (GlcNAc)2 (S)2 <=> (Gal)1 (GlcNAc)2 (S)2. G01977 + H2O <=> G13073 + D-Galactose (R07807, EC 3.2.1.23). Catalysed by beta-galactosidase: GLB1 (132432135).
4. (Gal)1 (GlcNAc)2 (S)2 <=> (Gal)1 (GlcNAc)2 (S)1. G13073 + H2O <=> G13074 + Sulfate (R07808, EC 3.1.6.14). Catalysed by N-acetylglucosamine-6-sulfatase: GNS.
5. (Gal)1 (GlcNAc)2 (S)1 <=> (Gal)1 (GlcNAc)1 (S)1. G13074 + H2O <=> G01391 + N-Acetyl-D-glucosamine (R07809, EC 3.2.1.52). Catalysed by hexosaminidase: HEXA (132420848), HEXB (132423499).
Alternative to steps 4-5: (Gal)1 (GlcNAc)2 (S)2 <=> (Gal)1 (GlcNAc)1 (S)1. G13073 + H2O <=> G01391 + N-Acetyl-D-glucosamine 6-sulfate (R07810, EC 3.2.1.52). Catalysed by hexosaminidase: HEXA, HEXB.

## Molybdenum cofactor biosynthesis, GTP => molybdenum cofactor (module M00880, complete in this genome)
1. GTP <=> (8S)-3',8-Cyclo-7,8-dihydroguanosine 5'-triphosphate. GTP + S-Adenosyl-L-methionine + Reduced acceptor <=> (8S)-3',8-Cyclo-7,8-dihydroguanosine 5'-triphosphate + 5'-Deoxyadenosine + L-Methionine + Acceptor (R09394, EC 4.1.99.22). Catalysed by GTP 3',8-cyclase / cyclic pyranopterin monophosphate synthase: MOCS1 (132432023).
2. (8S)-3',8-Cyclo-7,8-dihydroguanosine 5'-triphosphate <=> Precursor Z. (8S)-3',8-Cyclo-7,8-dihydroguanosine 5'-triphosphate + H2O <=> Precursor Z + Diphosphate (R11372, EC 4.6.1.17). Catalysed by GTP 3',8-cyclase / cyclic pyranopterin monophosphate synthase: MOCS1.
3. Precursor Z <=> Molybdopterin. Precursor Z + 2 Thiocarboxy-[sulfur-carrier protein] <=> Molybdopterin + 2 Sulfur-carrier protein (R09395, EC 2.8.1.12). Catalysed by molybdopterin synthase catalytic subunit: MOCS2 (132423587).
4. Molybdopterin <=> Adenylated molybdopterin. ATP + Molybdopterin <=> Diphosphate + Adenylated molybdopterin (R09726, EC 2.7.7.75). Catalysed by gephyrin: GPHN (132420191).
5. Adenylated molybdopterin <=> Molybdoenzyme molybdenum cofactor. Adenylated molybdopterin + Molybdate <=> Molybdoenzyme molybdenum cofactor + AMP + H2O (R09735, EC 2.10.1.1). Catalysed by gephyrin: GPHN.

## Guanine ribonucleotide degradation, GMP => Urate (module M00959, complete in this genome)
1. GMP <=> Guanosine. GMP + H2O <=> Guanosine + Orthophosphate (R01227, EC 3.1.3.5). Catalysed by 5'-nucleotidase: NT5C, NT5M, NT5C1A, NT5DC4, NT5C1B, NT5C2; 5'-nucleotidase: NT5E.
2. Guanosine <=> Guanine. Guanosine + Orthophosphate <=> Guanine + alpha-D-Ribose 1-phosphate (R02147, EC 2.4.2.1). Catalysed by purine-nucleoside phosphorylase: PNP; purine-nucleoside/S-methyl-5'-thioadenosine phosphorylase / adenosine deaminase: LACC1.
3. Guanine <=> Xanthine. Guanine + H2O <=> Xanthine + Ammonia (R01676, EC 3.5.4.3). Catalysed by guanine deaminase: GDA (132427303).
4. Xanthine <=> Urate. Reaction R02103 (XDH), as in step 7 of module M00958. Alternatively: Reaction R02107 (XDH), as in step 7 of module M00958.

## Thyroid hormone biosynthesis, tyrosine => triiodothyronine/thyroxine (module M00043, complete in this genome)
1. L-Tyrosine <=> 3-Iodo-L-tyrosine. Hydroiodic acid + 3-Iodo-L-tyrosine <=> Iodine + L-Tyrosine (R03539, EC 1.11.1.8). Catalysed by thyroid peroxidase: TPO (132435538).
2. 3-Iodo-L-tyrosine <=> 3,5-Diiodo-L-tyrosine. Hydroiodic acid + 3,5-Diiodo-L-tyrosine <=> 3-Iodo-L-tyrosine + Iodine (R03973, EC 1.11.1.8). Catalysed by thyroid peroxidase: TPO.
3. 3,5-Diiodo-L-tyrosine <=> Triiodothyronine. 3-Iodo-L-tyrosine + 3,5-Diiodo-L-tyrosine + Hydrogen peroxide <=> Triiodothyronine + Dehydroalanine + 2 H2O (R03953, EC 1.11.1.8). Catalysed by thyroid peroxidase: TPO.
4. From the product of step 2: 3,5-Diiodo-L-tyrosine <=> Thyroxine. 2 3,5-Diiodo-L-tyrosine + Hydrogen peroxide <=> Thyroxine + Dehydroalanine + 2 H2O (R03208, EC 1.11.1.8). Catalysed by thyroid peroxidase: TPO.

## Methionine degradation (module M00035, complete in this genome)
1. L-Methionine <=> S-Adenosyl-L-methionine. Reaction R00177 (MAT2B, MAT2A, MAT1A), as in step 1 of module M00034.
2. S-Adenosyl-L-methionine <=> S-Adenosyl-L-homocysteine. S-Adenosyl-L-methionine + DNA cytosine <=> S-Adenosyl-L-homocysteine + 5-Methylcytosine in DNA (R04858, EC 2.1.1.37). Catalysed by DNA (cytosine-5)-methyltransferase 1: DNMT1 (132422749); DNA (cytosine-5)-methyltransferase 3: DNMT3A (132435073).
3. S-Adenosyl-L-homocysteine <=> L-Homocysteine. S-Adenosyl-L-homocysteine + H2O <=> Adenosine + L-Homocysteine (R00192, EC 3.13.2.1). Catalysed by adenosylhomocysteinase: AHCYL2 (132431194), AHCYL1 (132435003), AHCY (132437612).
4. L-Serine + L-Homocysteine <=> L-Cystathionine. L-Serine + L-Homocysteine <=> L-Cystathionine + H2O (R01290, EC 4.2.1.22). Catalysed by cystathionine beta-synthase: CBS (132424528).

## Adenine ribonucleotide biosynthesis, IMP => ADP,ATP (module M00049, complete in this genome)
1. IMP <=> N6-(1,2-Dicarboxyethyl)-AMP. GTP + IMP + L-Aspartate <=> GDP + Orthophosphate + N6-(1,2-Dicarboxyethyl)-AMP (R01135, EC 6.3.4.4). Catalysed by adenylosuccinate synthase: ADSS2 (132414439), ADSS1 (132419948).
2. N6-(1,2-Dicarboxyethyl)-AMP <=> AMP. N6-(1,2-Dicarboxyethyl)-AMP <=> Fumarate + AMP (R01083, EC 4.3.2.2). Catalysed by adenylosuccinate lyase: ADSL.
3. AMP => ADP. ATP + AMP <=> 2 ADP (R00127, EC 2.7.4.3). Catalysed by adenylate kinase: AK7 (132419424), 132421652, AK8 (132426478), AK1 (132427045), AK2 (132429859), AK4 (132432629), AK5 (132433255); adenylate kinase: AK6 (132423522); adenylate/nucleoside-diphosphate kinase: AK9. Alternatively: Nucleoside triphosphate + AMP <=> NDP + ADP (R00333, EC 2.7.4.10). Catalysed by nucleoside-triphosphate--adenylate kinase: AK3 (132427332).
4. ADP <=> ATP. ATP + NDP <=> ADP + Nucleoside triphosphate (R00331, EC 2.7.4.6). Catalysed by nucleoside-diphosphate kinase: 132414794, 132414795, NME6, NME4, NME3, NME7; adenylate/nucleoside-diphosphate kinase: AK9.

## Inositol phosphate metabolism, PI=> PIP2 => Ins(1,4,5)P3 => Ins(1,3,4,5)P4 (module M00130, complete in this genome)
1. 1-Phosphatidyl-D-myo-inositol <=> 1-Phosphatidyl-1D-myo-inositol 4-phosphate. ATP + 1-Phosphatidyl-D-myo-inositol <=> ADP + 1-Phosphatidyl-1D-myo-inositol 4-phosphate (R03361, EC 2.7.1.67). Catalysed by phosphatidylinositol 4-kinase A: PI4KA (132436067); phosphatidylinositol 4-kinase type 2: PI4K2B (132426041), PI4K2A (132439739); phosphatidylinositol 4-kinase B: PI4KB (132436814).
2. 1-Phosphatidyl-1D-myo-inositol 4-phosphate <=> 1-Phosphatidyl-D-myo-inositol 4,5-bisphosphate. ATP + 1-Phosphatidyl-1D-myo-inositol 4-phosphate <=> ADP + 1-Phosphatidyl-D-myo-inositol 4,5-bisphosphate (R03469, EC 2.7.1.68). Catalysed by 1-phosphatidylinositol-4-phosphate 5-kinase: PIP5K1C (132422602), PIP5K1B (132427319), PIP5K1A (132436786); phosphatidylinositol-4-phosphate 5-kinase-like protein 1: PIP5KL1 (132426505).
3. 1-Phosphatidyl-D-myo-inositol 4,5-bisphosphate <=> D-myo-Inositol 1,4,5-trisphosphate. 1-Phosphatidyl-D-myo-inositol 4,5-bisphosphate + H2O <=> D-myo-Inositol 1,4,5-trisphosphate + 1,2-Diacyl-sn-glycerol (R03435, EC 3.1.4.11). Catalysed by phosphatidylinositol phospholipase C, gamma-1: PLCG1 (132437548); phosphatidylinositol phospholipase C, delta: PLCD3 (132414926), PLCD4 (132428365), PLCD1 (132432154); phosphatidylinositol phospholipase C, beta: PLCB2 (132420504), PLCB3 (132430028), PLCB1 (132437790), PLCB4 (132437791); phosphatidylinositol phospholipase C, gamma-2: PLCG2 (132415852); phosphatidylinositol phospholipase C, epsilon: PLCE1 (132439783); phosphatidylinositol phospholipase C, zeta: PLCZ1 (132434455); phosphatidylinositol phospholipase C, eta: PLCH1 (132424986), PLCH2 (132426295).
4. D-myo-Inositol 1,4,5-trisphosphate <=> 1D-myo-Inositol 1,3,4,5-tetrakisphosphate. ATP + D-myo-Inositol 1,4,5-trisphosphate <=> ADP + 1D-myo-Inositol 1,3,4,5-tetrakisphosphate (R03433, EC 2.7.1.127). Catalysed by 1D-myo-inositol-triphosphate 3-kinase: ITPKB (132414633), ITPKC (132415908), ITPKA (132419667).

## Inositol phosphate metabolism, Ins(1,3,4,5)P4 => Ins(1,3,4)P3 => myo-inositol (module M00131, complete in this genome)
1. 1D-myo-Inositol 1,3,4,5-tetrakisphosphate <=> 1D-myo-Inositol 1,3,4-trisphosphate. 1D-myo-Inositol 1,3,4,5-tetrakisphosphate + H2O <=> 1D-myo-Inositol 1,3,4-trisphosphate + Orthophosphate (R03430, EC 3.1.3.56). Catalysed by inositol polyphosphate 5-phosphatase INPP5A: INPP5A (132439512); inositol polyphosphate 5-phosphatase INPP5J/K: INPP5K (132414623), INPP5J (132436533).
2. 1D-myo-Inositol 1,3,4-trisphosphate <=> D-myo-Inositol 3,4-bisphosphate. 1D-myo-Inositol 1,3,4-trisphosphate + H2O <=> D-myo-Inositol 3,4-bisphosphate + Orthophosphate (R03427, EC 3.1.3.57). Catalysed by inositol polyphosphate 1-phosphatase: INPP1 (132428489).
3. D-myo-Inositol 3,4-bisphosphate <=> 1D-myo-Inositol 3-phosphate. D-myo-Inositol 3,4-bisphosphate + H2O <=> 1D-myo-Inositol 3-phosphate + Orthophosphate (R04372, EC 3.1.3.66). Catalysed by inositol polyphosphate-4-phosphatase: INPP4B (132425789), INPP4A (132435202).
4. 1D-myo-Inositol 3-phosphate <=> myo-Inositol. 1D-myo-Inositol 3-phosphate + H2O <=> myo-Inositol + Orthophosphate (R01187, EC 3.1.3.25). Catalysed by myo-inositol-1(or 4)-monophosphatase: IMPA1 (132413088), IMPA2 (132436127).

## Glycosaminoglycan biosynthesis, linkage tetrasaccharide (module M00057, complete in this genome)
1. [Protein]-L-serine <=> (Xyl)1 (Ser)1. UDP-D-xylose + [Protein]-L-serine <=> UDP + G00154 (R05925, EC 2.4.2.26). Catalysed by protein xylosyltransferase: XYLT2 (132415286), XYLT1 (132437677).
2. (Xyl)1 (Ser)1 <=> (Gal)1 (Xyl)1 (Ser)1. UDP-D-galactose + G00154 <=> UDP + G00155 (R05926, EC 2.4.1.133). Catalysed by xylosylprotein 4-beta-galactosyltransferase: B4GALT7 (132423013).
3. (Gal)1 (Xyl)1 (Ser)1 <=> (Gal)2 (Xyl)1 (Ser)1. UDP-D-galactose + G00155 <=> UDP + G00156 (R05927, EC 2.4.1.134). Catalysed by galactosylxylosylprotein 3-beta-galactosyltransferase: B3GALT6 (132426003).
4. (Gal)2 (Xyl)1 (Ser)1 <=> (Gal)2 (GlcA)1 (Xyl)1 (Ser)1. UDP-D-glucuronate + G00156 <=> UDP + G00157 (R05928, EC 2.4.1.135). Catalysed by galactosylgalactosylxylosylprotein 3-beta-glucuronosyltransferase 3: B3GAT3 (132429987).

## Melatonin biosynthesis, animals, tryptophan => serotonin => melatonin (module M00037, complete in this genome)
1. L-Tryptophan <=> 5-Hydroxy-L-tryptophan. Tetrahydrobiopterin + L-Tryptophan + Oxygen <=> 5-Hydroxy-L-tryptophan + Dihydrobiopterin + H2O (R01814, EC 1.14.16.4). Catalysed by tryptophan 5-monooxygenase: TPH1 (132429807), TPH2 (132433899).
2. 5-Hydroxy-L-tryptophan <=> Serotonin. 5-Hydroxy-L-tryptophan <=> Serotonin + CO2 (R02701, EC 4.1.1.28). Catalysed by aromatic-L-amino-acid/L-tryptophan decarboxylase: DDC.
3. Serotonin <=> N-Acetylserotonin. Acetyl-CoA + Serotonin <=> CoA + N-Acetylserotonin (R02911, EC 2.3.1.87). Catalysed by arylalkylamine N-acetyltransferase: AANAT (132414917).
4. N-Acetylserotonin <=> Melatonin. S-Adenosyl-L-methionine + N-Acetylserotonin <=> S-Adenosyl-L-homocysteine + Melatonin (R03130, EC 2.1.1.4). Catalysed by acetylserotonin O-methyltransferase: ASMT (132418273).

## Histidine degradation, histidine => N-formiminoglutamate => glutamate (module M00045, complete in this genome)
1. L-Histidine <=> Urocanate. L-Histidine <=> Urocanate + Ammonia (R01168, EC 4.3.1.3). Catalysed by histidine ammonia-lyase: HAL (132433960).
2. Urocanate <=> 4-Imidazolone-5-propanoate. 4-Imidazolone-5-propanoate <=> Urocanate + H2O (R02914, EC 4.2.1.49). Catalysed by urocanate hydratase: UROC1 (132432579).
3. 4-Imidazolone-5-propanoate <=> N-Formimino-L-glutamate. 4-Imidazolone-5-propanoate + H2O <=> N-Formimino-L-glutamate (R02288, EC 3.5.2.7). Catalysed by imidazolonepropionase: AMDHD1 (132433961).
4. N-Formimino-L-glutamate <=> N-Formyl-L-glutamate. Reaction R02286. No gene is listed for this step.
5. N-Formyl-L-glutamate <=> L-Glutamate. Reaction R00525. No gene is listed for this step.
Alternative to steps 4-5: N-Formimino-L-glutamate <=> L-Glutamate. 5-Formiminotetrahydrofolate + L-Glutamate <=> Tetrahydrofolate + N-Formimino-L-glutamate (R02287, EC 2.1.2.5). Catalysed by glutamate formiminotransferase / formiminotetrahydrofolate cyclodeaminase: FTCD (132424496).

## Glycine cleavage system (module M00621, complete in this genome)
1. Glycine + Lipoylprotein <=> [Protein]-S8-aminomethyldihydrolipoyllysine + CO2 (R03425, EC 1.4.4.2). Catalysed by glycine cleavage system P protein (glycine dehydrogenase): GLDC (132427344).
2. [Protein]-S8-aminomethyldihydrolipoyllysine + Tetrahydrofolate <=> Dihydrolipoylprotein + 5,10-Methylenetetrahydrofolate + Ammonia (R04125, EC 2.1.2.10). Catalysed by glycine cleavage system T protein (aminomethyltransferase): AMT (132432291).
3. Dihydrolipoylprotein <=> Lipoylprotein. Dihydrolipoylprotein + NAD+ <=> Lipoylprotein + NADH + H+ (R03815, EC 1.8.1.4). Catalysed by dihydrolipoyl dehydrogenase: DLD.
4. From the substrate of step 2: Glycine + Tetrahydrofolate <=> Ammonia + 5,10-Methylenetetrahydrofolate. Glycine + Tetrahydrofolate + NAD+ <=> 5,10-Methylenetetrahydrofolate + Ammonia + CO2 + NADH + H+ (R01221, EC 1.4.1.27). Catalysed by glycine cleavage system P protein (glycine dehydrogenase): GLDC; dihydrolipoyl dehydrogenase: DLD; glycine cleavage system T protein (aminomethyltransferase): AMT; glycine cleavage system H protein: GCSH (132416305), 132422325.

## Galactose degradation, Leloir pathway, galactose => alpha-D-glucose-1P (module M00632, complete in this genome)
1. D-Galactose <=> alpha-D-Galactose (R10619, EC 5.1.3.3). Catalysed by aldose 1-epimerase: GALM (132434971).
2. alpha-D-Galactose <=> alpha-D-Galactose 1-phosphate. ATP + alpha-D-Galactose <=> ADP + alpha-D-Galactose 1-phosphate (R01092, EC 2.7.1.6). Catalysed by galactokinase: GALK1 (132414982).
3. alpha-D-Galactose 1-phosphate + UDP-glucose <=> UDP-alpha-D-galactose + D-Glucose 1-phosphate. UDP-glucose + alpha-D-Galactose 1-phosphate <=> D-Glucose 1-phosphate + UDP-alpha-D-galactose (R00955, EC 2.7.7.12). Catalysed by UDPglucose--hexose-1-phosphate uridylyltransferase: GALT (132426715).
4. UDP-alpha-D-galactose <=> UDP-glucose. UDP-glucose <=> UDP-alpha-D-galactose (R00291, EC 5.1.3.2). Catalysed by UDP-glucose 4-epimerase: GALE (132428323).

## Sulfoglycolipids biosynthesis, ceramide/1-alkyl-2-acylglycerol => sulfatide/seminolipid (module M00067, complete in this genome)
1. N-Acylsphingosine <=> Galactosylceramide. UDP-alpha-D-galactose + N-Acylsphingosine <=> UDP + Galactosylceramide (R01500, EC 2.4.1.47). Catalysed by ceramide galactosyltransferase: UGT8 (132426128).
2. Galactosylceramide <=> Sulfatide. 3'-Phosphoadenylyl sulfate + Galactosylceramide <=> Adenosine 3',5'-bisphosphate + Sulfatide (R04017, EC 2.8.2.11). Catalysed by galactosylceramide sulfotransferase: GAL3ST1 (132436001).
3. New starting compound: 1-Alkyl-2-acylglycerol <=> Galactosyl-1-alkyl-2-acylglycerol. 1-Alkyl-2-acylglycerol + UDP-alpha-D-galactose <=> Galactosyl-1-alkyl-2-acylglycerol + UDP (R10804, EC 2.4.1.47). Catalysed by ceramide galactosyltransferase: UGT8.
4. Galactosyl-1-alkyl-2-acylglycerol <=> Seminolipid. 3'-Phosphoadenylyl sulfate + Galactosyl-1-alkyl-2-acylglycerol <=> Adenosine 3',5'-bisphosphate + Seminolipid (R10805, EC 2.8.2.11). Catalysed by galactosylceramide sulfotransferase: GAL3ST1.

## Dermatan sulfate degradation (module M00076, complete in this genome)
1. Dermatan sulfate <=> (GalNAc)2 (GlcA)1 (LIdoA)1 (S)3. Reaction R07820. No gene is listed for this step.
2. (GalNAc)2 (GlcA)1 (LIdoA)1 (S)3 <=> (GalNAc)2 (GlcA)1 (LIdoA)1 (S)2. G13041 + H2O <=> G13042 + Sulfate (R07821, EC 3.1.6.13). Catalysed by iduronate 2-sulfatase: IDS.
3. (GalNAc)2 (GlcA)1 (LIdoA)1 (S)2 <=> (GalNAc)2 (GlcA)1 (S)2. G13042 + H2O <=> G12336 + L-Iduronic acid (R07822, EC 3.2.1.76). Catalysed by L-iduronidase: IDUA.
4. (GalNAc)2 (GlcA)1 (S)2 <=> (GalNAc)2 (GlcA)1 (S)1. G12336 + H2O <=> G13043 + Sulfate (R07823, EC 3.1.6.12). Catalysed by arylsulfatase B: ARSB (132423474).
5. (GalNAc)2 (GlcA)1 (S)1 <=> DWA-2. G13043 + H2O <=> DWA-2 + N-Acetylgalactosamine (R07824, EC 3.2.1.35). Catalysed by hyaluronoglucosaminidase: HYAL4 (132430729), SPAM1 (132430730), HYAL2 (132432321), HYAL1 (132432322).

## Fatty acid biosynthesis, initiation (module M00082, complete in this genome)
1. Acetyl-CoA <=> Malonyl-CoA. ATP + Acetyl-CoA + HCO3- <=> ADP + Orthophosphate + Malonyl-CoA (R00742, EC 6.4.1.2). Catalysed by acetyl-CoA carboxylase / biotin carboxylase 2: ACACB (132435955); acetyl-CoA carboxylase / biotin carboxylase 1: ACACA (132414728).
2. Malonyl-CoA <=> Malonyl-[acyl-carrier protein]. Malonyl-CoA + Acyl-carrier protein <=> CoA + Malonyl-[acyl-carrier protein] (R01626, EC 2.3.1.39, 2.3.1.85). Catalysed by [acyl-carrier-protein] S-malonyltransferase: MCAT (132434140); fatty acid synthase, animal type: FASN.
3. From the substrate of step 1: Acetyl-CoA <=> Acetyl-[acyl-carrier protein]. Acetyl-CoA + Acyl-carrier protein <=> CoA + Acetyl-[acyl-carrier protein] (R01624, EC 2.3.1.85). Catalysed by fatty acid synthase, animal type: FASN.
4. Acetyl-[acyl-carrier protein] + Malonyl-[acyl-carrier protein] <=> Acetoacetyl-[acp]. Reaction R04355 (FASN, OXSM), as in step 1 of module M00083.

## Triacylglycerol biosynthesis (module M00089, complete in this genome)
1. sn-Glycerol 3-phosphate <=> 1-Acyl-sn-glycerol 3-phosphate. sn-Glycerol 3-phosphate + Acyl-CoA <=> 1-Acyl-sn-glycerol 3-phosphate + CoA (R00851, EC 2.3.1.15). Catalysed by glycerol-3-phosphate O-acyltransferase 1/2: 132435227, GPAM (132439602); glycerol-3-phosphate O-acyltransferase 3/4: GPAT4 (132417579), GPAT3 (132425851).
2. 1-Acyl-sn-glycerol 3-phosphate <=> Phosphatidate. Phosphatidate + CoA <=> 1-Acyl-sn-glycerol 3-phosphate + Acyl-CoA (R02241, EC 2.3.1.51). Catalysed by lysophosphatidate acyltransferase: AGPAT2 (132426917), AGPAT1 (132432595); lysocardiolipin and lysophospholipid acyltransferase: LCLAT1 (132435011); lysophospholipid acyltransferase 1/2: MBOAT1 (132431802), MBOAT2 (132435138); lysophosphatidic acid acyltransferase / lysophosphatidylinositol acyltransferase: AGPAT3 (132424520); lysophosphatidiate acyltransferase: AGPAT5 (132417678).
3. Phosphatidate <=> 1,2-Diacyl-sn-glycerol. Phosphatidate + H2O <=> 1,2-Diacyl-sn-glycerol + Orthophosphate (R02239, EC 3.1.3.4). Catalysed by phospholipid phosphatase: PLPP2 (132421694), PLPP1 (132423580), PLPP3 (132432391); phosphatidate phosphatase LPIN: LPIN1 (132435113), LPIN2 (132435735), LPIN3 (132437543).
4. 1,2-Diacyl-sn-glycerol <=> Triacylglycerol. Triacylglycerol + CoA <=> 1,2-Diacyl-sn-glycerol + Acyl-CoA (R02251, EC 2.3.1.20). Catalysed by diacylglycerol O-acyltransferase 1: DGAT1 (132413342); 2-acylglycerol O-acyltransferase 3: MOGAT3 (132438276).

## UDP-GlcNAc biosynthesis, eukaryotes, Fru-6P => UDP-GlcNAc (module M00892, complete in this genome)
1. D-Fructose 6-phosphate <=> D-Glucosamine 6-phosphate. L-Glutamine + D-Fructose 6-phosphate <=> L-Glutamate + D-Glucosamine 6-phosphate (R00768, EC 2.6.1.16). Catalysed by glutamine---fructose-6-phosphate transaminase (isomerizing): GFPT2 (132421912), GFPT1 (132434832).
2. D-Glucosamine 6-phosphate <=> N-Acetyl-D-glucosamine 6-phosphate. Acetyl-CoA + D-Glucosamine 6-phosphate <=> CoA + N-Acetyl-D-glucosamine 6-phosphate (R02058, EC 2.3.1.4). Catalysed by glucosamine-phosphate N-acetyltransferase: GNPNAT1 (132420270).
3. N-Acetyl-D-glucosamine 6-phosphate <=> N-Acetyl-alpha-D-glucosamine 1-phosphate (R08193, EC 5.4.2.3). Catalysed by phosphoacetylglucosamine mutase: PGM3 (132437080).
4. N-Acetyl-alpha-D-glucosamine 1-phosphate <=> UDP-N-acetyl-alpha-D-glucosamine. UTP + N-Acetyl-alpha-D-glucosamine 1-phosphate <=> Diphosphate + UDP-N-acetyl-alpha-D-glucosamine (R00416, EC 2.7.7.23). Catalysed by UDP-N-acetylglucosamine/UDP-N-acetylgalactosamine diphosphorylase: UAP1L1 (132426904), UAP1 (132438945).

## Proline metabolism (module M00972, complete in this genome)
1. L-Ornithine <=> L-Glutamate 5-semialdehyde. L-Ornithine + 2-Oxoglutarate <=> L-Glutamate 5-semialdehyde + L-Glutamate (R00667, EC 2.6.1.13). Catalysed by ornithine--oxo-acid transaminase: OAT (132439545).
2. L-Glutamate 5-semialdehyde <=> (S)-1-Pyrroline-5-carboxylate. L-Glutamate 5-semialdehyde <=> (S)-1-Pyrroline-5-carboxylate + H2O (R03314). Non-enzymatic.
3. (S)-1-Pyrroline-5-carboxylate <=> L-Proline. L-Proline + NAD+ <=> (S)-1-Pyrroline-5-carboxylate + NADH + H+ (R01248, EC 1.5.1.2). Catalysed by pyrroline-5-carboxylate reductase: PYCR3 (132413309), PYCR1 (132414144), PYCR2 (132414692). Alternatively: L-Proline + NADP+ <=> (S)-1-Pyrroline-5-carboxylate + NADPH + H+ (R01251, EC 1.5.1.2). Catalysed by pyrroline-5-carboxylate reductase: PYCR3, PYCR1, PYCR2.
4. L-Proline <=> (S)-1-Pyrroline-5-carboxylate. L-Proline + Quinone <=> (S)-1-Pyrroline-5-carboxylate + Hydroquinone (R01253, EC 1.5.5.2). Catalysed by proline dehydrogenase: PRODH (132436108).

## GPI-anchor remodeling (module M00983, complete in this genome)
1. C22970 <=> C22971. C22970 + H2O <=> C22971 + Hexadecanoic acid (R13398, EC 3.-.-.-). Catalysed by GPI inositol-deacylase: PGAP1 (132428471).
2. C22971 <=> C22963. C22971 + H2O <=> C22963 + Ethanolamine phosphate (R13399, EC 3.1.-.-). Catalysed by ethanolamine phosphate phosphodiesterase: MPPE1 (132436131).
3. C22963 <=> C22964. C22963 + H2O <=> C22964 + Unsaturated fatty acid (R13394, EC 3.1.1.-). Catalysed by post-GPI attachment to proteins factor 3: PGAP3 (132415000).
